blankName (SysBioChalmers/Yarrowia_Multifactor): Porphyrin and chlorophyll metabolism
Organism: Yarrowia lipolytica CLIB122
13 reactions and 14 genes.

1. porphobilinogen synthase
   2 5-aminolevulinate + 42.2693 prot_Q6C0Y3 => H+_p+1 + 2 H2O + porphobilinogen  (cytoplasm)
   Genes: YALI0F20790g

2. uroporphyrinogen decarboxylase (uroporphyrinogen III)
   4 H+_p+1 + uroporphyrinogen III + 0.234908 prot_Q6CDC5 => coproporphyrinogen III + 4 CO2  (cytoplasm)
   Genes: YALI0C01716g

3. coproporphyrinogen oxidase (O2 required)
   2 H+_p+1 + oxygen + coproporphyrinogen III + 73.5118 prot_Q6C438 => 2 H2O + protoporphyrinogen + 2 CO2  (cytoplasm)
   Genes: YALI0E29975g

4. hydroxymethylbilane synthase
   H2O + 4 porphobilinogen + 41.0522 prot_Q6C097 => 4 ammonium + preuroporphyrinogen  (cytoplasm)
   Genes: YALI0F26609g

5. uroporphyrinogen-III synthase
   preuroporphyrinogen + 0.219596 prot_Q6C2A4 => uroporphyrinogen III + H2O  (cytoplasm)
   Genes: YALI0F09449g

6. uroporphyrinogen methyltransferase
   uroporphyrinogen III + 2 S-adenosyl-L-methionine + 0.436762 prot_Q6CI67 => H+_p+1 + 2 S-adenosyl-L-homocysteine + precorrin-2  (cytoplasm)
   Genes: YALI0A01133g

7. sirohydrochlorin dehydrogenase
   NAD + precorrin-2 + 1.4951 prot_Q6C695 => H+_p+1 + NADH + sirohydrochlorin  (cytoplasm)
   Genes: YALI0E11385g

8. sirohydrochlorin ferrochetalase
   sirohydrochlorin + iron + 1.77501 prot_Q6C695 => 3 H+_p+1 + siroheme  (cytoplasm)
   Genes: YALI0E11385g

9. protoporphyrinogen oxidase
   3 oxygen [mitochondrion] + 2 protoporphyrinogen [mitochondrion] + 0.72183 prot_Q6C826 [cytoplasm] => 6 H2O [mitochondrion] + 2 protoporphyrin [mitochondrion]
   Genes: YALI0D23331g

10. ferrochelatase
   iron [mitochondrion] + protoporphyrin [mitochondrion] + 2.66925 prot_Q6C140 [cytoplasm] => 2 H+_p+1 [mitochondrion] + ferroheme b [mitochondrion]
   Genes: YALI0F19470g

11. 5-aminolevulinate synthase
   L-glycine [mitochondrion] + succinyl-CoA [mitochondrion] + H+_p+1 [mitochondrion] + 25.8515 prot_Q6CCW0 [cytoplasm] => 5-aminolevulinate [mitochondrion] + CO2 [mitochondrion] + CoA [mitochondrion]
   Genes: YALI0C06083g

12. Heme O synthase
   H2O [mitochondrion] + ferroheme b [mitochondrion] + farnesyl diphosphate [mitochondrion] + 93.6051 prot_Q6C0L2 [cytoplasm] => diphosphate [mitochondrion] + heme o [mitochondrion]
   Genes: YALI0F23727g

13. heme O monooxygenase
   NADH [mitochondrion] + heme o [mitochondrion] + oxygen [mitochondrion] + 0.618142 prot_Q6C0H5 [cytoplasm] + 0.553407 prot_Q6CEL0 [cytoplasm] + 0.192893 prot_Q6CFZ5 [cytoplasm] => H2O [mitochondrion] + NAD [mitochondrion] + heme a [mitochondrion]
   Genes: YALI0B14839g and YALI0F24651g and YALI0B02222g